Reactions with no subsystem in Allocoprococcus comes (part 2 of 2)
Subsystem of 410072.0 (lanl/friendlyNets), a genome-scale metabolic model of Allocoprococcus comes. It holds 233 reactions and 206 genes.

110. Lysophospholipase L1 (2-acylglycerophosphoglycerol, n-C14:0) (periplasm), EC 3.1.1.5
   1-Acyl-sn-glycero-3-phosphoglycerol tetradecanoyl + H2O <=> H+ + Glycerophosphoglycerol + Myristic acid  (cytosol)
   Genes: QRT49275.1

111. Lysophospholipase L1 (2-acylglycerophosphoglycerol, n-C18:1) (periplasm), EC 3.1.1.5
   1-Acyl-sn-glycero-3-phosphoglycerol octadec-11-enoyl + H2O <=> H+ + Glycerophosphoglycerol + octadecenoate  (cytosol)
   Genes: QRT49275.1

112. Lysophospholipase L2 (2-acylglycerophosphoglycerol, n-C16:1), EC 3.1.1.5
   2-Acyl-sn-glycero-3-phosphoglycerol hexadec-9-enoyl + H2O <=> H+ + Glycerophosphoglycerol + hexadecenoate  (cytosol)
   Genes: QRT49275.1

113. Lysophospholipase L2 (2-acylglycerophosphoethanolamine, n-C16:1), EC 3.1.1.5
   2-Acyl-sn-glycero-3-phosphoethanolamine hexadec-9-enoyl + H2O <=> H+ + Glycerophosphoethanolamine + hexadecenoate  (cytosol)
   Genes: QRT49275.1

114. Lysophospholipase L1 (2-acylglycerophosphoethanolamine, n-C14:1) (periplasm), EC 3.1.1.5
   1-Acyl-sn-glycero-3-phosphoethanolamine tetradec-7-enoyl + H2O <=> H+ + Glycerophosphoethanolamine + tetradecenoate  (cytosol)
   Genes: QRT49275.1

115. 1-tetradecanoyl-sn-glycerol 3-phosphate O-acyltransferase (n-C14:0), EC 2.3.1.51
   Myristoyl-ACP + 1-tetradecanoyl-sn-glycerol 3-phosphate + H+ => ACP + 1,2-ditetradecanoyl-sn-glycerol 3-phosphate  (cytosol)
   Genes: QRT48444.1 or QRT51336.1

116. CDP-diacylglycerol synthetase (n-C14:0), EC 2.7.7.41
   CTP + 1,2-ditetradecanoyl-sn-glycerol 3-phosphate => PPi + H+ + CDP-1,2-ditetradecanoylglycerol  (cytosol)
   Genes: QRT49804.1

117. 12-methyl-3-hydroxy-tetra-decanoyl-ACP hydro-lyase, EC 4.2.1.0
   12-methyl-3-hydroxy-tetra-decanoyl-ACP <=> 12-methyl-trans-tetra-dec-2-enoyl-ACP + H2O  (cytosol)
   Genes: QRT49186.1

118. Lactose galactohydrolase, EC 3.2.1.108, 3.2.1.23
   LACT + H2O <=> D-Glucose + Galactose  (cytosol)
   Genes: QRT50826.1 or QRT50979.1 or QRT49650.1 or QRT48501.1 or QRT49317.1 or QRT50775.1 or QRT49338.1

119. Maltodextrin glucosidase (maltotetraose)
   H2O + Maltotetraose <=> D-Glucose + Amylotriose  (cytosol)
   Genes: QRT51315.1 or QRT48465.1

120. Maltodextrin glucosidase (maltoheptaose)
   Maltoheptaose + H2O <=> D-Glucose + Maltohexaose  (cytosol)
   Genes: QRT51315.1 or QRT48465.1

121. Amylomaltase (maltohexaose), EC 2.4.1.25
   Maltose + Maltohexaose <=> D-Glucose + Maltoheptaose  (cytosol)
   Genes: QRT50445.1

122. Maltodextrin phosphorylase (maltohexaose)
   Phosphate + Maltohexaose <=> Glucose-1-phosphate + Maltopentaose  (cytosol)
   Genes: QRT48656.1 or QRT50443.1

123. Maltodextrin phosphorylase (maltopentaose)
   Maltopentaose + Phosphate <=> Glucose-1-phosphate + Maltotetraose  (cytosol)
   Genes: QRT48656.1 or QRT50443.1

124. 1,4-alpha-glucan-branching enzyme
   Phosphate + Glycogen <=> Glucose-1-phosphate + glycogen(n-1)  (cytosol)
   Genes: QRT48656.1 or QRT50443.1

125. glycogen synthase (ADPGlc), EC 2.4.1.21
   glycogen(n-1) + ADPglucose <=> Glycogen + ADP  (cytosol)
   Genes: QRT49736.1

126. diacylglycerol kinase (n-C14:1), EC 2.7.1.107
   1,2-Diacyl-sn-glycerol ditetradec-7-enoyl + ATP => 1,2-ditetradec-7-enoyl-sn-glycerol 3-phosphate + ADP  (cytosol)
   Genes: QRT49647.1

127. CDP-diacylglycerol synthetase (n-C14:1), EC 2.7.7.41
   CTP + 1,2-ditetradec-7-enoyl-sn-glycerol 3-phosphate => CDP-1,2-ditetradec-7-enoylglycerol + PPi + H+  (cytosol)
   Genes: QRT49804.1

128. anteisoheptadecanoyl-Diacylglycerol kinase, EC 2.7.1.107
   1,2-Dianteisoheptadecanoyl-sn-glycerol + ATP <=> 1,2-dianteisoheptadecanoyl-sn-glycerol 3-phosphate + ADP  (cytosol)
   Genes: QRT49647.1

129. anteisoheptadecanoyl-phosphatidate cytidylyltransferase, EC 2.7.7.41
   CTP + 1,2-dianteisoheptadecanoyl-sn-glycerol 3-phosphate => PPi + H+ + CDP-1,2-dianteisoheptadecanoylglycerol  (cytosol)
   Genes: QRT49804.1

130. 7-methyl-3-hydroxy-octanoyl-ACP hydro-lyase, EC 4.2.1.0
   7-methyl-3-hydroxy-octanoyl-ACP <=> 7-methyl-trans-oct-2-enoyl-ACP + H2O  (cytosol)
   Genes: QRT49186.1

131. NAD kinase (dTTP), EC 2.7.1.23
   TTP + NAD => dTDP + NADP + H+  (cytosol)
   Genes: QRT49731.1

132. methionyl aminopeptidase
   gly-pro-L + H2O => L-Proline + Glycine  (cytosol)
   Genes: QRT48477.1 or QRT48493.1 or QRT49099.1 or QRT51118.1 or QRT49410.1 or QRT48477.1

133. N-Acetyl-D-glucosamine(anhydrous)N-Acetylmuramyl-tetrapeptide beta -1,4-N-acetylglucosaminidase
   N-Acetyl-D-glucosamine(anhydrous)N-Acetylmuramyl-tetrapeptide + H2O <=> N-Acetyl-D-glucosamine + 1,6-anhydrous-N-Acetylmuramyl-tetrapeptide  (cytosol)
   Genes: QRT49172.1

134. anhydrous-N-Acetylmuramyl-tetrapeptide amidase
   H2O + 1,6-anhydrous-N-Acetylmuramyl-tetrapeptide <=> L-alanine-D-glutamate-meso-2,6-diaminoheptanedioate-D-alanine + 1,6-anhydrous-N-Acetylmuramate  (cytosol)
   Genes: QRT49147.1 or QRT51288.1 or QRT48667.1

135. N-Acetyl-D-glucosamine(anhydrous)N-Acetylmuramyl-tetrapeptide amidase
   H2O + N-Acetyl-D-glucosamine(anhydrous)N-Acetylmuramyl-tetrapeptide <=> L-alanine-D-glutamate-meso-2,6-diaminoheptanedioate-D-alanine + N-Acetyl-D-glucosamine(anhydrous)N-Acetylmuramic acid  (cytosol)
   Genes: QRT49147.1 or QRT51288.1 or QRT48667.1

136. N-Acetyl-D-glucosamine(anhydrous)N-Acetylmuramyl-tripeptide amidase
   N-Acetyl-D-glucosamine(anhydrous)N-Acetylmuramyl-tripeptide + H2O <=> L-alanine-D-glutamate-meso-2,6-diaminoheptanedioate + N-Acetyl-D-glucosamine(anhydrous)N-Acetylmuramic acid  (cytosol)
   Genes: QRT49147.1 or QRT51288.1 or QRT48667.1

137. anhydrous-N-Acetylmuramyl-tripeptide amidase
   1,6-anhydrous-N-Acetylmuramyl-tripeptide + H2O <=> 1,6-anhydrous-N-Acetylmuramate + L-alanine-D-glutamate-meso-2,6-diaminoheptanedioate  (cytosol)
   Genes: QRT49147.1 or QRT51288.1 or QRT48667.1

138. lactate oxidation, EC 1.1.2.3
   L-Lactate + Ubiquinone-8 => Ubiquinol-8 + Pyruvate  (cytosol)
   Genes: QRT51124.1 or QRT51016.1

139. UTP:pyruvate 2-O-phosphotransferase, EC 2.7.1.40
   UTP + Pyruvate => UDP + Phosphoenolpyruvate + H+  (cytosol)
   Genes: QRT49844.1

140. pyruvate ferredoxin oxidoreductase, EC 1.2.7.1
   Reducedferredoxin + CO2 + Acetyl-CoA + H+ <=> Oxidizedferredoxin + CoA + Pyruvate  (cytosol)
   Genes: QRT49359.1

141. CTP:pyruvate 2-O-phosphotransferase, EC 2.7.1.40
   Pyruvate + CTP => Phosphoenolpyruvate + H+ + CDP  (cytosol)
   Genes: QRT49844.1

142. 2-Acetolactate pyruvate-lyase (carboxylating), EC 2.2.1.6
   Pyruvate + 2-Hydroxyethyl-ThPP => TPP + ALCTT  (cytosol)

143. (S)-2-Aceto-2-hydroxybutanoate pyruvate-lyase (carboxylating), EC 2.2.1.6
   2-Oxobutyrate + 2-Hydroxyethyl-ThPP <=> TPP + 2-Aceto-2-hydroxybutanoate  (cytosol)
   Genes: (QRT49691.1 or QRT49582.1) and (QRT49581.1 or QRT50440.1)

144. pyruvate carboxylase
   H2O + ATP + CO2 + Pyruvate => ADP + Phosphate + Oxaloacetate + 2 H+  (cytosol)

145. isopentadecanoyl-Diacylglycerol kinase, EC 2.7.1.107
   1,2-Diisopentadecanoyl-sn-glycerol + ATP <=> 1,2-diisopentadecanoyl-sn-glycerol 3-phosphate + ADP  (cytosol)
   Genes: QRT49647.1

146. isopentadecanoyl-phosphatidate cytidylyltransferase, EC 2.7.7.41
   CTP + 1,2-diisopentadecanoyl-sn-glycerol 3-phosphate => PPi + H+ + CDP-1,2-diisopentadecanoylglycerol  (cytosol)
   Genes: QRT49804.1

147. diacylglycerol kinase (n-C18:1), EC 2.7.1.107
   1,2-Diacyl-sn-glycerol dioctadec-11-enoyl + ATP <=> 1,2-dioctadec-11-enoyl-sn-glycerol 3-phosphate + ADP  (cytosol)
   Genes: QRT49647.1

148. CDP-diacylglycerol synthetase (n-C18:1), EC 2.7.7.41
   CTP + 1,2-dioctadec-11-enoyl-sn-glycerol 3-phosphate => PPi + H+ + CDP-1,2-dioctadec-11-enoylglycerol  (cytosol)
   Genes: QRT49804.1

149. diacylglycerol kinase (n-C16:0), EC 2.7.1.107
   1,2-Diacyl-sn-glycerol dihexadecanoyl + ATP => 1,2-dihexadecanoyl-sn-glycerol 3-phosphate + ADP  (cytosol)
   Genes: QRT49647.1

150. CDP-diacylglycerol synthetase (n-C16:0), EC 2.7.7.41
   CTP + 1,2-dihexadecanoyl-sn-glycerol 3-phosphate => PPi + H+ + CDP-1,2-dihexadecanoylglycerol  (cytosol)
   Genes: QRT49804.1

151. Undecaprenyl-diphospho-N-acetylmuramoyl-(N-acetylglucosamine)-, EC 6.3.1.2
   Undecaprenyl-diphospho-N-acetylmuramoyl-(N-acetylglucosamine)-L-alanyl-D-glutamyl-L-lysyl-D-alanyl-D-alanine + ATP + NH3 => Undecaprenyl-diphospho-N-acetylmuramoyl-(N-acetylglucosamine)-L-alanyl-D-glutaminyl-L-lysyl-D-alanyl-D-alanine + ADP + Phosphate + H+  (cytosol)
   Genes: QRT51286.1

152. guanylate kinase (GMP:dATP)
   H+ + dATP + GMP <=> GDP + dADP  (cytosol)
   Genes: QRT50350.1

153. 6-methyl-3-hydroxy-octanoyl-ACP hydro-lyase, EC 4.2.1.0
   6-methyl-3-hydroxy-octanoyl-ACP <=> 6-methyl-trans-oct-2-enoyl-ACP + H2O  (cytosol)
   Genes: QRT49186.1

154. Isomaltose 6-alpha-D-glucanohydrolase, EC 3.2.1.10
   Brachiose + H2O => 2 D-Glucose  (cytosol)
   Genes: QRT51315.1 or QRT48465.1

155. RNA transcription
   => RNA transcription  (cytosol)
   Genes: (QRT51120.1 or QRT51121.1) and QRT48640.1 and QRT49872.1 and QRT50463.1 and QRT48402.1 and QRT49106.1 and (QRT51120.1 or QRT51121.1) and QRT49706.1

156. murein D,D-carboxypeptidase (murein5p4p) (periplasm), EC 3.4.16.4
   two linked disacharide pentapeptide and tetrapeptide murein units (uncrosslinked, middle of chain) + H2O <=> D-Alanine + two linked disacharide tetrapeptide murein units (uncrosslinked, middle of chain)  (cytosol)
   Genes: QRT51416.1 or QRT51417.1 or QRT48790.1 or QRT51250.1 or QRT51349.1 or QRT48654.1

157. murein D,D-carboxypeptidase (murein5px4p) (periplasm), EC 3.4.16.4
   two disacharide linked murein units, pentapeptide crosslinked tetrapeptide (A2pm->D-ala) (middle of chain) + H2O <=> D-Alanine + two disacharide linked murein units, tetrapeptide corsslinked tetrapeptide (A2pm->D-ala) (middle of chain)  (cytosol)
   Genes: QRT51416.1 or QRT51417.1 or QRT48790.1 or QRT51250.1 or QRT51349.1 or QRT48654.1

158. D-alanine-poly(phosphoribitol) ligase, EC 6.1.1.13
   45 ATP + 45 D-Alanine + Prenol-45n teichoic acid => 45 PPi + 45 AMP + 90 H+ + Prenol-45n teichoic acid-alanine substituted  (cytosol)

159. stearoyl-lipoteichoic acid synthesis (n=24), unlinked, D-alanine substituted
   24 ATP + 24 D-Alanine + Stearoyllipoteichoic acid (n=24), linked, unsubstituted => 24 PPi + 24 AMP + 48 H+ + Stearoyllipoteichoic acid (n=24), linked, D-alanine substituted  (cytosol)

160. murein D,D-endopeptidase (murein4px4p) (periplasm)
   two disacharide linked murein units, tetrapeptide corsslinked tetrapeptide (A2pm->D-ala) (middle of chain) + H2O <=> two linked disacharide tetrapeptide murein units (uncrosslinked, middle of chain)  (cytosol)
   Genes: QRT51416.1 or QRT51417.1 or QRT48790.1 or QRT51250.1 or QRT51349.1 or QRT48654.1

161. 3-hydroxyacyl-[acyl-carrier-protein] dehydratase (n-C18:1), EC 4.2.1.61
   (R)-3-hydroxy-cis-vacc-11-enoyl-[acyl-carrier protein] <=> trans-3-cis-11-vacceoyl-[acyl-carrier protein] + H2O  (cytosol)
   Genes: QRT49186.1

162. aldehyde dehydrogenase (aminoacetaldehyde, NAD)
   Aminoacetaldehyde + H2O + NAD => NADH + Glycine + 2 H+  (cytosol)
   Genes: QRT50355.1

163. aminopeptidase, EC 3.4.13.18
   Ala-Leu + H2O => L-Alanine + L-Leucine  (cytosol)
   Genes: QRT48477.1 or QRT48493.1 or QRT49099.1 or QRT51118.1 or QRT49410.1 or QRT48477.1

164. Protein biosynthesis
   => Protein biosynthesis  (cytosol)
   Genes: (QRT49573.1 and QRT48997.1 and QRT48738.1 and QRT48411.1 and QRT50516.1 and QRT51123.1 and QRT49082.1 and QRT50049.1 and QRT49095.1 and QRT49093.1 and QRT50314.1 and QRT49742.1 and QRT49090.1 and QRT50477.1 and QRT50504.1 and QRT49103.1 and QRT50820.1 and (QRT50863.1 or QRT49574.1) and QRT49086.1 and QRT49864.1 and QRT50478.1 and QRT49083.1 and QRT49078.1 and QRT50860.1 and QRT50821.1 and QRT49079.1 and QRT49255.1 and QRT50829.1 and QRT51262.1 and QRT49088.1 and QRT50859.1 and QRT48641.1 and QRT48407.1 and QRT50794.1 and QRT49081.1 and QRT50861.1 and QRT49089.1 and QRT48655.1 and QRT49096.1 and QRT50001.1 and QRT49080.1 and QRT49513.1 and QRT51129.1 and QRT49741.1 and QRT49085.1 and QRT49327.1 and QRT49697.1 and QRT49087.1 and QRT49998.1 and QRT51125.1 and QRT49092.1 and QRT48471.1 and QRT49091.1 and QRT48413.1 and QRT49102.1 and QRT51110.1 and QRT49456.1 and QRT49713.1 and QRT49094.1 and QRT49107.1 and QRT49105.1 and QRT50269.1 and QRT49606.1 and QRT50298.1 and QRT51111.1 and QRT49455.1 and QRT49104.1 and QRT49084.1 and QRT48629.1 and QRT51370.1 and QRT50047.1 and QRT51371.1) or QRT51122.1 or QRT50714.1 or QRT48960.1 or QRT51126.1

165. polyphosphate kinase, EC 2.7.4.1
   ATP + Phosphate <=> ADP + PPi  (cytosol)
   Genes: QRT49826.1 or QRT48374.1

166. dTDP-6-deoxy-L-mannose:NADP+ 4-oxidoreductase, EC 1.1.1.133
   GDP-L-rhamnose + NADP <=> GDP-4-oxo-L-rhamnose + NADPH + H+  (cytosol)
   Genes: QRT49553.1

167. aldehyde dehydrogenase (glyoxylate, NAD)
   Glyoxalate + H2O + NAD <=> Oxalate + NADH + 2 H+  (cytosol)
   Genes: QRT50355.1

168. isohexadecanoyl-Diacylglycerol kinase, EC 2.7.1.107
   1,2-Diisohexadecanoyl-sn-glycerol + ATP => ADP + 1,2-diisohexadecanoyl-sn-glycerol 3-phosphate  (cytosol)
   Genes: QRT49647.1

169. isohexadecanoyl-phosphatidate cytidylyltransferase, EC 2.7.7.41
   1,2-diisohexadecanoyl-sn-glycerol 3-phosphate + CTP => PPi + H+ + CDP-1,2-diisohexadecanoylglycerol  (cytosol)
   Genes: QRT49804.1

170. Lysophospholipase L2 (2-acylglycerophosphoglycerol, n-C14:1), EC 3.1.1.5
   2-Acyl-sn-glycero-3-phosphoglycerol tetradec-7-enoyl + H2O => H+ + Glycerophosphoglycerol + tetradecenoate  (cytosol)
   Genes: QRT49275.1

171. diacylglycerol kinase (n-C18:0), EC 2.7.1.107
   1,2-Diacyl-sn-glycerol dioctadecanoyl + ATP => ADP + 1,2-dioctadecanoyl-sn-glycerol 3-phosphate  (cytosol)
   Genes: QRT49647.1

172. CDP-diacylglycerol synthetase (n-C18:0), EC 2.7.7.41
   1,2-dioctadecanoyl-sn-glycerol 3-phosphate + CTP => CDP-1,2-dioctadecanoylglycerol + PPi + H+  (cytosol)
   Genes: QRT49804.1

173. 1-Deoxy-D-xylulose kinase, EC 2.7.1.-
   1-Deoxy-D-xylulose + ATP => ADP + H+ + 1-deoxy-D-xylulose5-phosphate  (cytosol)
   Genes: QRT49626.1

174. Maltodextrin glucosidase (dextrin)
   Dextrin + 5 H2O => 6 D-Glucose  (cytosol)
   Genes: QRT51315.1 or QRT48465.1

175. ATP:D-fructose 6-phosphotransferase, EC 2.7.1.1, 2.7.1.4
   D-Fructose + ATP => ADP + H+ + D-fructose-6-phosphate  (cytosol)
   Genes: QRT49274.1 or QRT50868.1 or QRT50692.1 or QRT49667.1

176. D-glucose-6-phosphate aldose-ketose-isomerase, EC 5.3.1.9
   D-glucose-6-phosphate <=> D-fructose-6-phosphate  (cytosol)
   Genes: QRT51137.1

177. 1-octadec-7-enoyl-sn-glycerol 3-phosphate O-acyltransferase (n-C18:1), EC 2.3.1.51
   Octadecenoyl-ACP + H+ + 1-octadec-11-enoyl-sn-glycerol 3-phosphate => ACP + 1,2-dioctadec-11-enoyl-sn-glycerol 3-phosphate  (cytosol)
   Genes: QRT48444.1 or QRT51336.1

178. 13-methyl-3-hydroxy-tetra-decanoyl-ACP hydro-lyase, EC 4.2.1.0
   13-methyl-3-hydroxy-tetra-decanoyl-ACP <=> 13-methyl-trans-tetra-dec-2-enoyl-ACP + H2O  (cytosol)
   Genes: QRT49186.1

179. isoheptadecanoyl-Diacylglycerol kinase, EC 2.7.1.107
   1,2-Diisoheptadecanoyl-sn-glycerol + ATP <=> 1,2-diisoheptadecanoyl-sn-glycerol 3-phosphate + ADP  (cytosol)
   Genes: QRT49647.1

180. isoheptadecanoyl-phosphatidate cytidylyltransferase, EC 2.7.7.41
   CTP + 1,2-diisoheptadecanoyl-sn-glycerol 3-phosphate => PPi + H+ + CDP-1,2-diisoheptadecanoylglycerol  (cytosol)
   Genes: QRT49804.1

181. 3-hydroxyacyl-[acyl-carrier-protein] dehydratase (n-C18:0), EC 4.2.1.61
   R-3-Hydroxyoctadecanoyl-acyl-carrierprotein- <=> trans-octadec-2-enoyl-[acyl-carrier protein] + H2O  (cytosol)
   Genes: QRT49186.1

182. 3-Oxooctodecanoyl-ACP:malonyl-[acyl-carrier-protein] C-acyltransferase (decarboxylating), EC 2.3.1.0
   hexadecanoyl-acp + Malonyl-acyl-carrierprotein- => CO2 + ACP + 3-Oxooctodecanoyl-ACP  (cytosol)
   Genes: QRT49184.1

183. 3-Hydroxyoctodecanoyl-ACP:NADP+ oxidoreductase, EC 1.1.1.0
   3-Oxooctodecanoyl-ACP + NADPH + H+ <=> 3-Hydroxyoctodecanoyl-ACP + NADP  (cytosol)
   Genes: QRT49183.1

184. trans-Octodec-2-enoyl-ACP hydro-lyase, EC 4.2.1.0
   3-Hydroxyoctodecanoyl-ACP <=> trans-Octodec-2-enoyl-ACP + H2O  (cytosol)
   Genes: QRT49186.1

185. L-Lactate dehydrogenase (menaquinone), EC 1.1.2.3
   Menaquinone 8 + L-Lactate => Menaquinol 8 + Pyruvate  (cytosol)
   Genes: QRT51124.1 or QRT51016.1

186. anteisopentadecanoyl-Diacylglycerol kinase, EC 2.7.1.107
   1,2-Dianteisopentadecanoyl-sn-glycerol + ATP <=> ADP + 1,2-dianteisopentadecanoyl-sn-glycerol 3-phosphate  (cytosol)
   Genes: QRT49647.1

187. anteisopentadecanoyl-phosphatidate cytidylyltransferase, EC 2.7.7.41
   1,2-dianteisopentadecanoyl-sn-glycerol 3-phosphate + CTP => PPi + H+ + CDP-1,2-dianteisopentadecanoylglycerol  (cytosol)
   Genes: QRT49804.1

188. 9-methyl-3-hydroxy-decanoyl-ACP hydro-lyase, EC 4.2.1.0
   9-methyl-3-hydroxy-decanoyl-ACP <=> 9-methyl-trans-dec-2-enoyl-ACP + H2O  (cytosol)
   Genes: QRT49186.1

189. Lysophospholipase L2 (2-acylglycerophosphoethanolamine, n-C14:1), EC 3.1.1.5
   2-Acyl-sn-glycero-3-phosphoethanolamine tetradec-7-enoyl + H2O => H+ + Glycerophosphoethanolamine + tetradecenoate  (cytosol)
   Genes: QRT49275.1

190. PPTT, EC 2.5.1.-, 2.5.1.33
   Isopentenyldiphosphate + pendp => PPi + H+ + all-trans-Hexaprenyl diphosphate  (cytosol)
   Genes: QRT50837.1 or QRT50335.1

191. trans-hexaprenyltranstransferase, EC 2.5.1.-, 2.5.1.30
   Isopentenyldiphosphate + all-trans-Hexaprenyl diphosphate => all-trans-Heptaprenyl diphosphate + PPi + H+  (cytosol)
   Genes: QRT50837.1 or QRT50335.1

192. rxn12008, EC 2.5.1.-
   Isopentenyldiphosphate + all-trans-Heptaprenyl diphosphate => Farnesylfarnesylgeraniol + PPi + H+  (cytosol)

193. Lysophospholipase L1 (2-acylglycerophosphoethanolamine, n-C18:0) (periplasm), EC 3.1.1.5
   H2O + H+ + L-2-Lysophosphatidylethanolamine => Glycerophosphoethanolamine + ocdca  (cytosol)
   Genes: QRT49275.1

194. Dihydrolipoamide:NAD+ oxidoreductase, EC 1.8.1.4
   Dihydrolipoamide + NAD <=> Lipoamide + NADH + H+  (cytosol)
   Genes: QRT49370.1

195. Lysophospholipase L2 (2-acylglycerophosphotidate, n-C14:1), EC 3.1.1.5
   2-tetradec-7-enoyl-sn-glycerol 3-phosphate + H2O => 2 H+ + Glycerol-3-phosphate + tetradecenoate  (cytosol)
   Genes: QRT49275.1

196. murein D,D-endopeptidase (murein4px4px4p) (periplasm)
   three disacharide linked murein units (tetrapeptide crosslinked tetrapeptide (A2pm->D-ala) & tetrapeptide corsslinked tetrapeptide (A2pm->D-ala)) (middle of chain) + H2O <=> three disacharide linked murein units (tetrapeptide crosslinked tetrapeptide (A2pm->D-ala), one uncrosslinked tetrapaptide) (middle of chain)  (cytosol)
   Genes: QRT51416.1 or QRT51417.1 or QRT48790.1 or QRT51250.1 or QRT51349.1 or QRT48654.1

197. diacylglycerol kinase (n-C12:0), EC 2.7.1.107
   1,2-Diacyl-sn-glycerol didodecanoyl + ATP => ADP + 1,2-didodecanoyl-sn-glycerol 3-phosphate  (cytosol)
   Genes: QRT49647.1

198. CDP-diacylglycerol synthetase (n-C12:0), EC 2.7.7.41
   1,2-didodecanoyl-sn-glycerol 3-phosphate + CTP => CDP-1,2-didodecanoylglycerol + PPi + H+  (cytosol)
   Genes: QRT49804.1

199. Undecaprenyl-diphospho-N-acetylmuramoyl-(N-acetylglucosamine)-, EC 6.3.1.2
   ATP + NH3 + Undecaprenyl-diphospho-N-acetylmuramoyl--N-acetylglucosamine-L-ala-D-glu-meso-2-6-diaminopimeloyl-D-ala-D-ala => Undecaprenyl-diphospho-N-acetylmuramoyl-(N-acetylglucosamine)-L-alanyl-D-glutaminyl-meso-2,6-diaminopimeloyl-D-alanyl-D-alanine + ADP + Phosphate + H+  (cytosol)
   Genes: QRT51286.1

200. 3-hydroxyacyl-[acyl-carrier-protein] dehydratase (n-C14:1), EC 4.2.1.61
   (R)-3-hydroxy-cis-myristol-7-eoyl-[acyl-carrier protein] <=> trans-3-cis-7-myristoleoyl-[acyl-carrier protein] + H2O  (cytosol)
   Genes: QRT49186.1

201. protein-dithiol:NADP+ oxidoreductase, EC 1.8.1.8
   Protein dithiol + NADP <=> Protein disulfide + NADPH + H+  (cytosol)
   Genes: QRT48377.1

202. Cystathionine L-homocysteine-lyase (deaminating), EC 4.4.1.8
   H2O + Cystathionine => NH3 + Pyruvate + Homocysteine  (cytosol)
   Genes: QRT50699.1 or QRT51193.1 or QRT48371.1

203. 4-amino-2-methyl-5-phosphomethylpyrimidine synthetase
   H2O + NAD + AIR <=> NADH + 2 Formate + 4 H+ + 4-Amino-5-phosphomethyl-2-methylpyrimidine  (cytosol)
   Genes: QRT48740.1

204. Cobalt-precorrin-2 C(20)-methyltransferase, EC 2.1.1.151
   S-Adenosyl-L-methionine + 2 H+ + Cobalt-precorrin 2 <=> S-Adenosyl-homocysteine + Cobalt-precorrin 3  (cytosol)
   Genes: QRT49480.1

205. isotetradecanoyl-Diacylglycerol kinase, EC 2.7.1.107
   1,2-Diisotetradecanoyl-sn-glycerol + ATP <=> ADP + 1,2-diisotetradecanoyl-sn-glycerol 3-phosphate  (cytosol)
   Genes: QRT49647.1

206. isotetradecanoyl-phosphatidate cytidylyltransferase, EC 2.7.7.41
   1,2-diisotetradecanoyl-sn-glycerol 3-phosphate + CTP => PPi + H+ + CDP-1,2-diisotetradecanoylglycerol  (cytosol)
   Genes: QRT49804.1

207. polyphosphate kinase, EC 2.7.4.1
   ATP + PPi + H+ <=> ADP + Triphosphate  (cytosol)
   Genes: QRT49826.1 or QRT48374.1

208. adenylate kinase (Inorganic triphosphate)
   AMP + Triphosphate <=> ADP + PPi  (cytosol)
   Genes: QRT49098.1

209. rxn42230_c0, EC 2.5.1.17
   Reduced-Flavoproteins + 2 Cbi(II) + 2 ATP <=> Oxidized-Flavoproteins + 3 H+ + 2 Triphosphate + 2 Adenosyl cobinamide  (cytosol)
   Genes: QRT49479.1

210. diacylglycerol kinase (n-C14:0), EC 2.7.1.107
   1,2-Diacyl-sn-glycerol ditetradecanoyl + ATP => ADP + 1,2-ditetradecanoyl-sn-glycerol 3-phosphate  (cytosol)
   Genes: QRT49647.1

211. diacylglycerol kinase (n-C16:1), EC 2.7.1.107
   1,2-Diacyl-sn-glycerol dihexadec-9-enoyl + ATP => ADP + 1,2-dihexadec-9-enoyl-sn-glycerol 3-phosphate  (cytosol)
   Genes: QRT49647.1

212. CDP-diacylglycerol synthetase (n-C16:1), EC 2.7.7.41
   1,2-dihexadec-9-enoyl-sn-glycerol 3-phosphate + CTP => PPi + H+ + CDP-1,2-dihexadec-9-enoylglycerol  (cytosol)
   Genes: QRT49804.1

213. rxn04132
   5-Hydroxyisourate + H2O => CO2 + H+ + (R)-Allantoin  (cytosol)

214. rxn04133
   H2O + 5-Hydroxyisourate => Allantoin + CO2 + H+  (cytosol)

215. RXN-13329
   NH3 + Glyoxalate => H2O + Iminoglycine  (cytosol)

216. O-Succinylbenzoyl-CoA 1,4-dihydroxy-2-naphthoate-lyase, EC 4.1.3.36
   Succinylbenzoyl-CoA => CoA + 1-4-Dihydroxy-2-naphthoate  (cytosol)

217. biotin synthase
   2 S + Dethiobiotin => H+ + BIOT + H2S  (cytosol)

218. TECA4S
   30 UDP-N-acetyl-D-galactosamine + H2O + 30 UDP-glucose => 30 UDP + 30 H+ + 30 UMP + tcam  (cytosol)

219. stearoyl-UDP-glucosyltransferase (monoglucosyl)
   UDP-glucose + 1,2-Diacyl-sn-glycerol dioctadecanoyl => Monoglucosyl-1,2 distearoylglycerol + UDP  (cytosol)

220. stearoyl-UDP-glucosyltransferase (diglucosyl)
   UDP-glucose + Monoglucosyl-1,2 distearoylglycerol => UDP + Diglucosyl-1,2 distearoylglycerol  (cytosol)

221. stearoyl-lipoteichoic acid synthesis (n=24), linked, unsubstituted, EC 2.7.8.12
   Diglucosyl-1,2 distearoylglycerol + 24 CDPglycerol => 24 CMP + 24 H+ + Stearoyllipoteichoic acid (n=24), linked, unsubstituted  (cytosol)

222. stearoyl-lipoteichoic acid synthesis (n=24), linked, N-acetylglucosamine substituted, EC 2.7.8.-
   24 UDP-N-acetylglucosamine + Stearoyllipoteichoic acid (n=24), linked, unsubstituted => 24 UDP + Stearoyllipoteichoic acid (n=24), linked, N-acetyl-D-glucosamine  (cytosol)

223. stearoyl-lipoteichoic acid synthesis (n=24), linked, glucose substituted, EC 2.4.1.52
   24 UDP-glucose + Stearoyllipoteichoic acid (n=24), linked, unsubstituted => 24 UDP + Stearoyllipoteichoic acid (n=24), linked, glucose substituted  (cytosol)

224. fumarate reductase, EC 1.3.99.1
   Fumarate + 2-Demethylmenaquinol 8 => Succinate + 2-Demethylmenaquinone 8  (cytosol)

225. Adenosine 3',5'-bisphosphate 3'-phosphohydrolase, EC 3.1.3.7
   H2O + Adenosine 3-5-bisphosphate => Phosphate + AMP  (cytosol)

226. CDP-glycerol:poly(glycerophosphate) glycerophosphotransferase, EC 2.7.8.12
   45 CDPglycerol + N-Acetyl-beta-D-mannosaminyl-1,4-N-acetyl-D- glucosaminyldiphosphoundecaprenol => 45 CMP + 45 H+ + Prenol-45n teichoic acid  (cytosol)

227. Poly(glycerol-phosphate) alpha-glucosyltransferase, EC 2.4.1.52
   45 UDP-glucose + Prenol-45n teichoic acid => 45 UDP + Prenol-45n teichoic acid-glucose substituted  (cytosol)

228. 3-oxoacyl-[acyl-carrier-protein] reductase
   NADPH + H+ + 3-oxotetradecanoyl-acp => 3-hydroxytetradecanoyl-acp + NADP  (cytosol)

229. 3-hydroxyacyl-[acyl-carrier-protein] dehydrase
   3-hydroxytetradecanoyl-acp => H2O + (2E)-Tetradecenoyl-[acp]  (cytosol)

230. RXN-7678
   Chlorophyll b + NADP => 7(1)-Hydroxychlorophyll a + NADPH + O2  (cytosol)

231. rxn47493_c0
   NH3 + phosphoribulosylformimino-AICAR-phosphate => H2O + H+ + D-erythro-imidazol-glycerol-phosphate + AICAR  (cytosol)

232. biotin-carboxyl-carrier-protein:carbon-dioxide ligase (ADP-forming), EC 6.3.4.14
   H2CO3 + Holo-[carboxylase] + ATP => Carboxybiotin-carboxyl-carrier protein + ADP + Phosphate + H+  (cytosol)
   Genes: QRT49185.1 and QRT48993.1 and QRT49187.1

233. Acetyl-CoA:carbon-dioxide ligase (ADP-forming), EC 6.4.1.2
   Acetyl-CoA + Carboxybiotin-carboxyl-carrier protein => Malonyl-CoA + Holo-[carboxylase]  (cytosol)
   Genes: QRT49754.1 and (QRT49754.1 or QRT49188.1)